One subsystem of 2015_07_29_model (marichards/methanococcus), a genome-scale metabolic model of an organism or community that the file does not name: 19 reactions and 2 genes.

reaction | equation | compartment | EC | gene rule | PMID
aminopeptidase | H + H2O + met-L-ala-L ⇌ L-Methionine + L-Alanine | cytosol | - | mmp1204 or mmp1444 | -
aminopeptidase | H2O + ala-L-Thr-L ⇌ L-Alanine + L-Threonine | cytosol | - | mmp1204 or mmp1444 | -
aminopeptidase | H2O + ala-L-glu-L ⇌ L-Alanine + L-Glutamate | cytosol | - | mmp1204 or mmp1444 | -
aminopeptidase | H2O + L-alanylglycine ⇌ L-Alanine + Glycine | cytosol | 3.4.13.18 | mmp1204 or mmp1444 | -
aminopeptidase | H2O + gly-asp-L ⇌ L-Aspartate + Glycine | cytosol | 3.4.13.18 | mmp1204 or mmp1444 | -
Gly-Cys aminopeptidase | H2O + Gly-Cys ⇌ Glycine + L-Cysteine | cytosol | 3.4.11.2 | mmp1204 or mmp1444 | -
aminopeptidase | H2O + gly-asn-L ⇌ Glycine + L-Asparagine | cytosol | - | mmp1204 or mmp1444 | -
Gly-Leu aminopeptidase | H2O + Gly-Leu ⇌ Glycine + L-Leucine | cytosol | 3.4.11.2 | mmp1204 or mmp1444 | -
membrane alanyl aminopeptidase | H2O + Cys-Gly ⇌ Glycine + L-Cysteine | cytosol | 3.4.11.2, 3.4.11.1, 3.4.11.23, 3.4.13.3 | mmp1204 or mmp1444 | -
aminopeptidase | H2O + Gly-Gln ⇌ Glycine + L-Glutamine | cytosol | 3.4.13.18 | mmp1204 or mmp1444 | -
Gly-Phe aminopeptidase | H2O + Gly-Phe ⇌ Glycine + L-Phenylalanine | cytosol | 3.4.11.2 | mmp1204 or mmp1444 | -
aminopeptidase | H2O + gly-glu-L ⇌ Glycine + L-Glutamate | cytosol | - | mmp1204 or mmp1444 | -
Gly-Try aminopeptidase | H2O + Gly-Tyr ⇌ Glycine + L-Tyrosine | cytosol | 3.4.11.2 | mmp1204 or mmp1444 | -
aminopeptidase | H2O + Gly-Met ⇌ L-Methionine + Glycine | cytosol | 3.4.13.18 | mmp1204 or mmp1444 | -
aminopeptidase | H2O + Ala-Gln ⇌ L-Alanine + L-Glutamine | cytosol | 3.4.13.18 | mmp1204 or mmp1444 | -
aminopeptidase | H2O + ala-L-asp-L ⇌ L-Alanine + L-Aspartate | cytosol | 3.4.13.18 | mmp1204 or mmp1444 | -
aminopeptidase | H2O + Ala-His ⇌ L-Alanine + L-Histidine | cytosol | 3.4.13.18 | mmp1204 or mmp1444 | -
aminopeptidase | H2O + gly-pro-L → H + Glycine + L-Proline | cytosol | - | mmp1204 or mmp1444 | -
aminopeptidase | H2O + Ala-Leu → L-Alanine + L-Leucine | cytosol | 3.4.13.18 | mmp1204 or mmp1444 | -

Genes: mmp1204, mmp1444

Subsystem: Protein Degradation